Aromatic Compounds Degradation, B Ketoadipate pathway in Marinospirillum alkaliphilum DSM 21637
Subsystem of EMBL GEMs Marinospirillum alkaliphilum DSM 21637, a genome-scale metabolic model of Marinospirillum alkaliphilum DSM 21637. It holds 10 reactions and 6 genes.
The model file names no subsystems; reactions are grouped by the subsystem or pathway that their identifiers have in BiGG, VMH, KEGG or MetaCyc, so a group may be only a fragment of its pathway.

reaction | equation | compartment | EC | gene rule | PMID
4CMCOAS: 4-Coumarate:Coa Ligase (AMP-Forming) | ATP + Coenzyme A + Trans 4 Hydroxycinnamate => AMP + Diphosphate + P coumaroyl CoA C30H38N7O18P3S1 | cytosol | 6.2.1.12 | WP_072324407.1 | -
COCOAHA: Enoyl CoA hydratasealdolase | H2O + P coumaroyl CoA C30H38N7O18P3S1 => Acetyl-CoA + 4-Hydroxybenzaldehyde | cytosol | - | WP_072324406.1 | -
4HBHYOX: 4 hydroxybenzoate NADPHoxygen oxidoreductase  3 hydroxylating | 4-Hydroxybenzoate + H+ + Nicotinamide adenine dinucleotide phosphate - reduced + O2 => H2O + Nicotinamide adenine dinucleotide phosphate + 3,4-Dihydroxybenzoate | cytosol | 1.14.13.33 | WP_072324426.1 | -
CAFFCOA: Feruloyl coenzyme A synthetase  AMP forming | ATP + Coenzyme A + 3,4-Dihydroxy-trans-cinnamate => AMP + Diphosphate + Caffeoyl-CoA | cytosol | 6.2.1.12 | WP_072324407.1 | -
CACOAHA: Enoyl CoA hydratasealdolase | H2O + Caffeoyl-CoA => Acetyl-CoA + 3,4-dihydroxybenzaldehyde | cytosol | - | WP_072324406.1 | -
VNDH_3: VNDH 3 | H2O + Nicotinamide adenine dinucleotide + 3,4-dihydroxybenzaldehyde => 2 H+ + Nicotinamide adenine dinucleotide - reduced + 3,4-Dihydroxybenzoate | cytosol | - | WP_072324428.1 | -
FERULCOAS: Feruloyl coenzyme A synthetase  AMP forming | ATP + Coenzyme A + Ferulate => AMP + Diphosphate + Feruloyl-CoA | cytosol | 6.2.1.34 | WP_072324407.1 | -
FCOAHA: Enoyl coa hydratasealdolase | H2O + Feruloyl-CoA => Acetyl-CoA + Vanillin | cytosol | 4.1.2.41 | WP_072324406.1 | -
VNDH: VanillinNAD oxidoreductase | H2O + Nicotinamide adenine dinucleotide + Vanillin => 2 H+ + Nicotinamide adenine dinucleotide - reduced + Vanillate | cytosol | 1.2.1.67 | WP_072324428.1 | -
VNTDM: Vanillateoxygen oxidoreductase  demethylating | H+ + Nicotinamide adenine dinucleotide - reduced + O2 + Vanillate => Formaldehyde + H2O + Nicotinamide adenine dinucleotide + 3,4-Dihydroxybenzoate | cytosol | 1.14.13.82 | WP_072325508.1 and WP_072325509.1 | -

Genes: WP_072324407.1, WP_072324426.1, WP_072324406.1, WP_072324428.1, WP_072325508.1, WP_072325509.1